Cardiolipin Biosynthesis CL(20:2(11Z,14Z)/14:0/20:3(11Z,14Z,17Z)/18:4(6Z,9Z,12Z,15Z)) (SMP0671666)

Organism: Rattus norvegicus
Category: Metabolite Pathway / Metabolic
Propagated by homology from SMP

Summary:
Cardiolipin (CL) is an important component of the inner mitochondrial membrane where it constitutes about 20% of the total lipid composition. It is essential for the optimal function of numerous enzymes that are involved in mitochondrial energy metabolism (Wikipedia). Cardiolipin biosynthesis occurs mainly in the mitochondria, but there also exists an alternative synthesis route for CDP-diacylglycerol that takes place in the endoplasmic reticulum. This second route may supplement this pathway. All membrane-localized enzymes are coloured dark green in the image. First, dihydroxyacetone phosphate (or glycerone phosphate) from glycolysis is used by the cytosolic enzyme glycerol-3-phosphate dehydrogenase [NAD(+)] to synthesize sn-glycerol 3-phosphate. Second, the mitochondrial outer membrane enzyme glycerol-3-phosphate acyltransferase esterifies an acyl-group to the sn-1 position of sn-glycerol 3-phosphate to form 1-acyl-sn-glycerol 3-phosphate (lysophosphatidic acid or LPA). Third, the enzyme 1-acyl-sn-glycerol-3-phosphate acyltransferase converts LPA into phosphatidic acid (PA or 1,2-diacyl-sn-glycerol 3-phosphate) by esterifying an acyl-group to the sn-2 position of the glycerol backbone. PA is then transferred to the inner mitochondrial membrane to continue cardiolipin synthesis. Fourth, magnesium-dependent phosphatidate cytidylyltransferase catalyzes the conversion of PA into CDP-diacylglycerol. Fifth, CDP-diacylglycerol--glycerol-3-phosphate 3-phosphatidyltransferase synthesizes phosphatidylglycerophosphate (PGP). Sixth, phosphatidylglycerophosphatase and protein-tyrosine phosphatase dephosphorylates PGP to form phosphatidylglycerol (PG). Last, cardiolipin synthase catalyzes the synthesis of cardiolipin by transferring a phosphatidyl group from a second CDP-diacylglycerol to PG. It requires a divalent metal cation cofactor.

References:
PMID 15057822, PMID 22673903, PMID 15489334, PMID 15632090